One subsystem of TBepi2057_SEED_model (celawson87/reverseEcology), a genome-scale metabolic model of an organism or community that the file does not name: 3 reactions and 3 genes.
The model file names no subsystems; reactions are grouped by the subsystem or pathway that their identifiers have in BiGG, VMH, KEGG or MetaCyc, so a group may be only a fragment of its pathway.

1. UTP:alpha-D-hexose-1-phosphate uridylyltransferase, EC 2.7.7.10
   D-Galactose 1-phosphate + UTP <-> UDP-galactose + PPi  (cytosol_0)
   Genes: kb|g.261663.CDS.899

2. UDPglucose 4-epimerase, EC 5.1.3.2
   UDP-glucose <-> UDP-galactose  (cytosol_0)
   Genes: kb|g.261663.CDS.333

3. ATP:D-tagatose-6-phosphate 1-phosphotransferase, EC 2.7.1.145
   ATP + D-Tagatose 6-phosphate <-> ADP + D-Tagatose 1,6-biphosphate  (cytosol_0)
   Genes: kb|g.261663.CDS.291

Subsystem: Galactose metabolism